Pseudomonas_E_sp_S3_bc03 (TheMEMOLab/SalmonMicrobialGenomeAtlas_SMGA): Pentose and glucuronate interconversions
Organism: an organism or community that the file does not name
6 reactions and 10 genes.

- 2,5-Dioxopentanoate + H2O + NADP+ ⇌ 2-Oxoglutarate + 2 H+ + NADPH in the cytosol. 2,5-dioxopentanoate:NADP+ 5-oxidoreductase, encoded by Pseudomonas_E_sp._S3_bc03__testmultiplegenomes.RAST.CDS.5531 or Pseudomonas_E_sp._S3_bc03__testmultiplegenomes.RAST.CDS.1846 or Pseudomonas_E_sp._S3_bc03__testmultiplegenomes.RAST.CDS.182.
- 6-Phospho-D-gluconate + NADP+ ⇌ 6-Phospho-2-dehydro-D-gluconate + H+ + NADPH in the cytosol. 6-phospho-D-gluconate:NADP+ 2-oxidoreductase, encoded by Pseudomonas_E_sp._S3_bc03__testmultiplegenomes.RAST.CDS.6002.
- D-ribulose 5-phosphate(2-) ⇌ D-Arabinose 5-phosphate in the cytosol. arabinose-5-phosphate isomerase (EC 5.3.1.13), encoded by Pseudomonas_E_sp._S3_bc03__testmultiplegenomes.RAST.CDS.1811.
- 2-Dehydro-3-deoxy-D-gluconate + ATP → 2-Dehydro-3-deoxy-D-gluconate 6-phosphate + ADP + H+ in the cytosol. 2-dehydro-3-deoxygluconokinase (EC 2.7.1.178, 2.7.1.45), encoded by Pseudomonas_E_sp._S3_bc03__testmultiplegenomes.RAST.CDS.6076.
- 10-Formyltetrahydrofolate + UDP-4-amino-4-deoxy-L-arabinose ⇌ H+ + 5,6,7,8-Tetrahydrofolate + Uridine 5-diphospho-beta-(4-deoxy-4-formamido-L-arabinose) in the cytosol. UDP-4-amino-4-deoxy-L-arabinose formyltransferase, encoded by Pseudomonas_E_sp._S3_bc03__testmultiplegenomes.RAST.CDS.5957.
- H2O + 2 NAD+ + UDPglucose ⇌ 3 H+ + 2 NADH + UDP-D-glucuronate in the cytosol. UDPglucoseNAD+ oxidoreductase, encoded by Pseudomonas_E_sp._S3_bc03__testmultiplegenomes.RAST.CDS.5962 or Pseudomonas_E_sp._S3_bc03__testmultiplegenomes.RAST.CDS.5894 or Pseudomonas_E_sp._S3_bc03__testmultiplegenomes.RAST.CDS.500.